1316411.3 (emmamglass/Bacterial_Pathogens_GENRE_Database): Biosynthesis of unsaturated fatty acids
Organism: Streptococcus sp. HSISS2
11 reactions and 3 genes.
The model file names no subsystems; reactions are grouped by the subsystem or pathway that their identifiers have in BiGG, VMH, KEGG or MetaCyc, so a group may be only a fragment of its pathway.
The model names genes by KEGG entries, such as rst:ATY39_10555. These are probably homologs, not this organism's own genes.

reaction | equation | compartment | EC | gene rule | PMID
rxn11714_c: rxn11714 | (5Z,8Z,11Z,14Z,17Z)-Icosapentaenoyl-CoA + H2O → Eicosapentaenoic acid + CoA + H+ | cytosol | 3.1.2.2 | rst:ATY39_10555 | -
rxn11717_c: rxn11717 | 8,11,14-Icosatrienoyl-CoA + H2O → 8,11,14-Icosatrienoate + CoA + H+ | cytosol | 3.1.2.2 | rst:ATY39_10555 | -
rxn25713_c: Arachidoyl-Coa Hydrolase | Icosanoyl-CoA + H2O → Arachidic acid + CoA + H+ | cytosol | 3.1.2.2 | rst:ATY39_10555 | -
rxn33702_c: Oleoyl-CoA hydrolase | Oleoyl-CoA + H2O → Oleate + CoA + H+ | cytosol | 3.1.2.-, 3.1.2.2 | rst:ATY39_10555 | -
rxn11713_c: rxn11713 | alpha-Linolenoyl-CoA + H2O → Linolenate + CoA + H+ | cytosol | 3.1.2.2 | rst:ATY39_10555 | -
rxn25709_c: Stearoyl-CoA hydrolase | strcoa + H2O → ocdca + CoA + H+ | cytosol | 3.1.2.2 | rst:ATY39_10555 | -
rxn11715_c: rxn11715 | (4Z,7Z,10Z,13Z,16Z,19Z)-Docosahexaenoyl-CoA + H2O → Docosahexaenoic acid + CoA + H+ | cytosol | 3.1.2.2 | rst:ATY39_10555 | -
rxn37686_c: LINOLEOYL-RXN | Linoleoyl-CoA + H2O → Linoleate + CoA + H+ | cytosol | 3.1.2.-, 3.1.2.2 | rst:ATY39_10555 | -
rxn11716_c: rxn11716 | gamma-Linolenoyl-CoA + H2O → Gamolenic acid + CoA + H+ | cytosol | 3.1.2.2 | rst:ATY39_10555 | -
rxn33728_c: R08183 | Arachidonyl-CoA + H2O → Arachidonate + CoA + H+ | cytosol | 3.1.2.2 | rst:ATY39_10555 | -
rxn07573_c: rxn07573 | 3-Oxostearoyl-CoA + NADPH + H+ ⇌ 3-Hydroxystearoyl-CoA + NADP | cytosol | 1.1.1.- | ssr:SALIVB_0390 or mro:MROS_1987 | -